One subsystem of KBase model GCF_000801275.2, a genome-scale metabolic model of Vibrio nigripulchritudo: 6 reactions and 7 genes.
The model file names no subsystems; reactions are grouped by the subsystem or pathway that their identifiers have in BiGG, VMH, KEGG or MetaCyc, so a group may be only a fragment of its pathway.

- NAD + CoA + Acetaldehyde ⇌ NADH + Acetyl-CoA + H+ in the cytosol. acetaldehyde:NAD+ oxidoreductase (CoA-acetylating) (EC 1.2.1.10), encoded by VIBNI_RS04280.
- O2 + L-Phenylalanine + Tetrahydrobiopterin → H2O + L-Tyrosine + Dihydrobiopterin in the cytosol. L-Phenylalanine,tetrahydrobiopterin:oxygen oxidoreductase (4-hydroxylating) (EC 1.14.16.1), encoded by VIBNI_RS24270.
- NAD + 4 H+ + (3S)-3-Hydroxyadipyl-CoA ⇌ NADH + 3-Oxoadipyl-CoA in the cytosol. (S)-3-hydroxyacyl-CoA:NAD+ oxidoreductase (EC 1.1.1.157, 1.1.1.35), encoded by VIBNI_RS00155 and VIBNI_RS03710.
- H2O + Oxopent-4-enoate → 4-Hydroxy-2-oxovalerate in the cytosol. 2-oxopent-4-enoate hydratase (EC 4.2.1.80), encoded by VIBNI_RS25990.
- 2-Oxoglutarate + L-Phenylalanine ⇌ L-Glutamate + Phenylpyruvate in the cytosol. L-Phenylalanine:2-oxoglutarate aminotransferase (EC 2.6.1.1, 2.6.1.5, 2.6.1.57), encoded by VIBNI_RS10820.
- O2 + Phenylpyruvate → CO2 + 2-Hydroxyphenylacetate in the cytosol. Phenylpyruvate:oxygen oxidoreductase (hydroxylating,decarboxylating) (EC 1.13.11.27), encoded by VIBNI_RS07605.

Subsystem: Phenylalanine metabolism